One subsystem of Path2Models BMID000000142793, a genome-scale metabolic model of Propionibacterium acnes C1: 2 reactions and 1 gene.
The model assigns no subsystems; reactions are grouped by the KEGG pathway of their KEGG reaction, so a group may be only a fragment of its pathway. Arrows are two-way because the pipeline did not curate directions.

reaction | equation | compartment | EC | gene rule | PMID
toluene dioxygenase | 4 H(+) + 3 Cl(-) + glyoxylate + NAD(+) <=> H(+) + NADH(2-) + trichloroethene + H2O + dioxygen | intracellular | 1.14.12.11 | PAC1_08130 | -
toluene dioxygenase | 5 H(+) + 2 formate + 3 Cl(-) + NAD(+) <=> H(+) + NADH(2-) + trichloroethene + 2 H2O + dioxygen | intracellular | 1.14.12.11 | PAC1_08130 | -

Subsystem: Chloroalkane and chloroalkene degradation